Histidine metabolism in an organism or community that the file does not name
Subsystem of SRR9220801.asm1 (Gibbons-Lab/2021_microbiome_course_data), a genome-scale metabolic model of an organism or community that the file does not name. It holds 13 reactions and 14 genes.
The model file names no subsystems; reactions are grouped by the subsystem or pathway that their identifiers have in BiGG, VMH, KEGG or MetaCyc, so a group may be only a fragment of its pathway.

reaction | equation | compartment | EC | gene rule | PMID
Phosphoribosylpyrophosphate synthetase | ATP + Alpha-D-Ribose 5-phosphate <-> AMP + H+ + 5-Phospho-alpha-D-ribose 1-diphosphate | cytosol | 2.7.6.1 | k141_79_10 | -
ATP phosphoribosyltransferase | ATP + 5-Phospho-alpha-D-ribose 1-diphosphate -> Diphosphate + 1-(5-Phosphoribosyl)-ATP | cytosol | 2.4.2.17 | k141_210_72 | -
Phosphoribosyl-ATP pyrophosphatase | H2O + 1-(5-Phosphoribosyl)-ATP -> H+ + Diphosphate + 1-(5-Phosphoribosyl)-AMP | cytosol | 3.6.1.31 | k141_210_65 or k141_210_71 or k141_316_95 | -
Phosphoribosyl-AMP cyclohydrolase | H2O + 1-(5-Phosphoribosyl)-AMP -> 1-(5-Phosphoribosyl)-5-[(5-phosphoribosylamino)methylideneamino]imidazole-4-carboxamide | cytosol | 3.5.4.19 | k141_210_65 or k141_210_71 | -
1-(5-phosphoribosyl)-5-[(5-phosphoribosylamino)methylideneamino)imidazole-4-carboxamide isomerase | 1-(5-Phosphoribosyl)-5-[(5-phosphoribosylamino)methylideneamino]imidazole-4-carboxamide <-> 5-[(5-phospho-1-deoxyribulos-1-ylamino)methylideneamino]-1-(5-phosphoribosyl)imidazole-4-carboxamide | cytosol | 5.3.1.16 | k141_210_67 | -
Imidazole-glycerol-3-phosphate synthase | L-Glutamine + 5-[(5-phospho-1-deoxyribulos-1-ylamino)methylideneamino]-1-(5-phosphoribosyl)imidazole-4-carboxamide -> 5-Amino-1-(5-Phospho-D-ribosyl)imidazole-4-carboxamide + D-erythro-1-(Imidazol-4-yl)glycerol 3-phosphate + L-Glutamate + H+ | cytosol | 2.4.2.-, 4.1.3.- | k141_210_66 or k141_210_68 or (k141_210_66 and k141_210_68) | -
Imidazoleglycerol-phosphate dehydratase | D-erythro-1-(Imidazol-4-yl)glycerol 3-phosphate -> H2O + 3-(Imidazol-4-yl)-2-oxopropyl phosphate | cytosol | 4.2.1.19 | k141_210_69 | -
Histidinol-phosphate transaminase | L-Glutamate + 3-(Imidazol-4-yl)-2-oxopropyl phosphate -> 2-Oxoglutarate + L-Histidinol phosphate | cytosol | 2.6.1.9 | k141_204_4 or k141_210_70 or k141_216_27 or k141_316_60 | -
Histidinol-phosphatase | H2O + L-Histidinol phosphate -> L-Histidinol + Phosphate | cytosol | 3.1.3.15 | k141_210_69 or k141_249_12 | -
Histidinol dehydrogenase, cytosol | H2O + L-Histidinol + 2 NAD+ -> 3 H+ + L-Histidine + 2 NADH | cytosol | 1.1.1.23 | k141_210_71 | -
Histidinol dehydrogenase | H2O + L-Histidinol + 2 NAD+ -> 3 H+ + L-Histidine + 2 NADH | cytosol | 1.1.1.23 | k141_210_71 | -
Histidinol dehydrogenase step (Histidinal forming) | L-Histidinol + NAD+ <-> H+ + L-histidinal + NADH | cytosol | - | k141_210_71 | -
Histidinol dehydrogenase (histidine forming) | H2O + L-histidinal + NAD+ -> 2 H+ + L-Histidine + NADH | cytosol | - | k141_210_71 | -